Streptomycin biosynthesis in Ligilactobacillus agilis
Subsystem of Lactobacillus agilis strain UMNLA7 (Tjmoutinho/Lactobacillus), a genome-scale metabolic model of Ligilactobacillus agilis. It holds 7 reactions and 9 genes.
The model file names no subsystems; reactions are grouped by the subsystem or pathway that their identifiers have in BiGG, VMH, KEGG or MetaCyc, so a group may be only a fragment of its pathway.

1. dTTP:alpha-D-glucose-1-phosphate thymidylyltransferase, EC 2.7.7.24
   Glucose-1-phosphate + TTP ⇌ PPi + dTDPglucose  (cytosol)
   Genes: 1601_._6_._peg_._1049

2. dTDPglucose 4,6-hydro-lyase, EC 4.2.1.46
   dTDPglucose → H2O + dTDP-4-oxo-6-deoxy-D-glucose  (cytosol)
   Genes: 1601_._6_._peg_._1047 or 1601_._6_._peg_._2181

3. dTDP-4-dehydro-6-deoxy-D-glucose 3,5-epimerase, EC 5.1.3.13
   dTDP-4-oxo-6-deoxy-D-glucose ⇌ dTDP-4-oxo-L-rhamnose  (cytosol)
   Genes: 1601_._6_._peg_._1048

4. dTDP-6-deoxy-L-mannose:NADP+ 4-oxidoreductase, EC 1.1.1.133
   NADP + dTDP-rhamnose ⇌ NADPH + H+ + dTDP-4-oxo-L-rhamnose  (cytosol)
   Genes: 1601_._6_._peg_._1046 or 1601_._6_._peg_._1046

5. 1D-myo-Inositol 3-phosphate phosphohydrolase, EC 3.1.3.25
   H2O + Inositol 3-phosphate → Phosphate + L-Inositol  (cytosol)
   Genes: 1601_._6_._peg_._599

6. ATP:streptomycin 6-phosphotransferase, EC 2.7.1.72
   ATP + Streptomycin ⇌ ADP + Streptomycin 6-phosphate  (cytosol)
   Genes: 1601_._6_._peg_._14 or 1601_._6_._peg_._256

7. ATP:D-glucose 6-phosphotransferase, EC 2.7.1.1, 2.7.1.2
   ATP + D-Glucose ⇌ ADP + H+ + D-glucose-6-phosphate  (cytosol)
   Genes: 1601_._6_._peg_._1999